Exchange and demand reactions in an organism or community that the file does not name
Subsystem of SRR9275420.asm1 (Gibbons-Lab/2021_microbiome_course_data), a genome-scale metabolic model of an organism or community that the file does not name. It holds 230 reactions.

Boundary reactions, cytosol, leaves the system: 2-Octaprenyl-6-hydroxyphenol; P-Cresol; Lipoate (protein bound).

Boundary reactions, extracellular space, both ways: (R)-Propane-1,2-diol; (S)-Propane-1,2-diol; 1,4-alpha-D-glucan; 2,5-diketo-D-gluconate; 2-Dehydro-D-gluconate; N 2 methyl 3 5 dinitrophenyl 4 methyl 3 5 dinitroaniline; 2 methylpropanoic acid; 2-Phosphoglycolate; 3,4-Dihydroxybenzoate; N N bis 3 5 dinitrotolyl amine; 3 methylbutanoic acid; 4-Aminobutanoate; 4-Amino-5-hydroxymethyl-2-methylpyrimidine; 4-Hydroxy-benzyl alcohol; 4-Hydroxybenzoate; Trans 4 Hydroxy L proline; 5-Dehydro-D-gluconate; 5'-deoxyribose; L-alanine-L-glutamate; L-Cysteate; 3 Hydroxy 4Z decenic acid; 3 hydroxyoctanoic acid; 3 Hydroxytetradecanoic acid; D-Arabitol; L Arabinitol; Acetoacetate; Acetaldehyde; N-Acetyl-D-glucosamine; N-Acetyl-D-mannosamine; N-Acetylneuraminate; R Acetoin; Acetamide; Adenine; 2-Oxoglutarate; Beta-Alanine; Ala L asp L; Ala L glu L; D-Alanine; L-Alanine; N-Acetyl-D-glucosamine(anhydrous)N-Acetylmuramic acid; L-Arabinose; Arbutin; L-Arginine; L-Ascorbate; L-Asparagine; L-Aspartate; Biotin; Benzoate; Benzyl alcohol; Calcium; L-Carnosine; Cellulose (n=4 repeating units); Cellobiose; Cys Gly; Choline; Choline sulfate; N,N'-diacetylchitobiose; Citrate; Chloride; CO2; Carbon monoxide; Coenzyme A; Co2+; Creatine cytosol; L-Carnitine; Copper; L-Cysteine; Dextrin; 4,5-dihydroxy-2,3-pentanedione; Diacetyl; Deoxyribose; 1-deoxy-D-xylulose; Enterochelin; Ethanolamine; Fe2+; Iron (Fe3+); Fe(III)dicitrate; Ferrypyoverdine P putida KT2440 specific; Fe-enterobactin; Folate; D-Fructose; L-fuculose; Sn-Glycero-3-phosphocholine; Sn-Glycero-3-phosphoethanolamine; Glycerophosphoglycerol; Sn-Glycero-3-phospho-1-inositol; Glycerophosphoserine; Beta D-Galactose; D-Galactose; D-Galactonate; Galactomannan(n=4 repeat units mannose, alpha-1,4 man); Galactomannan(n=6 repeat units mannose, alpha-1,4 man); Galactitol; D-Glucosamine; Glycolaldehyde; D-Glucose; Alpha D-glucose; D Gluconate; D-Gluconate; L-Glutamine; L-Glutamate; Beta-1,3/1,4-glucan (Barley, n=4, Glc beta1->3,4 Glc); Beta-1,3/1,4-glucan (Barley, n=6, Glc beta1->3,4 Glc); Glutarate; Gly asn L; Gly asp L; Glycine; Gly glu L; Gly pro L C7H12N2O3; D-Glyceraldehyde; Glycine betaine; Glycerol 3-phosphate; Glycerol; Glycolate; Reduced glutathione; Guanine; H2O; Hydrogen sulfide; H+; Bicarbonate; L-Histidine; Hydroquinone; Hexanoate (n-C6:0); Hypoxanthine; Isobutanol; L-Idonate; L-Isoleucine; Myo-Inositol; Iron bound extracellular staphyloferrin A; Iron bound extracellular staphyloferrin B; Potassium; Lactose; L-Leucine; Lipoate; Laminaribiose; L-Lysine; D-Malate; L-Malate; Maltose; Maltoheptaose; Maltohexaose; Maltotriose; Maltotetraose; D-Mannose; Mannobiose (beta-1,4); Melibiose; Methanol; Met L ala L C8H16N2O3S; D-Methionine; L-Methionine.

Boundary reactions, extracellular space, both ways: L methionine R oxide; L Methionine S oxide; L-methionine-R-sulfoxide; L-Methionine Sulfoxide; Magnesium; S-Methyl-L-methionine; Manganese; D-Mannitol; Molybdate; Methanesulfonate; Ammonium; Nitrite; Nitrate; O2; Octadecenoate (n-C18:1); Ornithine; Oxalate; Phenylacetic acid; Phenylacetaldehyde; Phenylethyl alcohol; Phenethylamine; L-Phenylalanine; Protoheme; Phosphate; Propionate (n-C3:0); Propanoyl phosphate; Diphosphate; L-Proline; Proline-histidine-glutamine tripeptide; Putrescine; Pyoverdine P putida specific; Pyruvate; Raffinose; Ribitol; D-Ribose; Riboflavin C17H20N4O6; L-Rhamnose; Sulfur; Salmochelin-S4; Salmochelin-S4-Fe-III; D-Sorbitol; Selenate; D-Serine; L-Serine; Serine-glutamine-glycine tripeptide; Shikimate; Selenite; Sulfite; Sulfate; Spermidine; Starch; Staphyloferrin A; Staphyloferrin B; Succinate; Sucrose; L-tartrate; Taurine; Tetrathionate; Thiamin; L-Threonine; 2 4 6 Trinitrotoluene; Trehalose; L-Tryptophan; Thiosulfate; L-Tyrosine; Undecaprenyl diphosphate; Undecaprenyl phosphate; Uracil; Urate; Urea; L-Valine; Xanthine; Xylotriose; D-Xylose; Xylan (4 backbone units, 1 glcur side chain); Xylobiose; Zinc.